AGORA2 Staphylococcus aureus subsp aureus PB32: Thiamine metabolism
Organism: Staphylococcus aureus subsp aureus PB32
9 reactions and 9 genes.

1. tRNA uracil 4-sulfurtransferase
   Adenylyl-[ThiS protein] + S-sulfanylcysteine-[IscS protein] + NADPH ⇌ AMP + HS-[IscS protein] + NADP+ + Thiocarboxy-[ThiS protein]  (cytosol)
   Genes: 1265302.3.1332_21.peg

2. thiazole phosphate synthesis
   ATP + L-cysteine + 1-deoxy-D-xylulose 5-phosphate + L-tyrosine → 4-Hydroxy-benzyl alcohol + 4-Methyl-5-(2-phosphoethyl)-thiazole + L-alanine + AMP + CO2 + H2O + H+ + Diphosphate  (cytosol)
   Genes: unknown genes and D933_RS0105915 and unknown genes

3. thiamine-phosphate diphosphorylase, EC 2.5.1.3
   2-Methyl-4-amino-5-hydroxymethylpyrimidine diphosphate + 4-Methyl-5-(2-phosphoethyl)-thiazole + H+ → Diphosphate + Thiamin monophosphate  (cytosol)
   Genes: D933_RS0100805

4. Thiamine-phosphate diphosphorylase
   2-Methyl-4-amino-5-hydroxymethylpyrimidine diphosphate + 4-Methyl-5-[2-(phosphonooxy)ethyl]-1,3-thiazole-2-carboxylate + 2 H+ ⇌ CO2 + Diphosphate + Thiamin monophosphate  (cytosol)
   Genes: 1265302.3.140_5.peg

5. Thiamin Pyrophosphokinase (Ec 2.7.6.2)
   ATP + Thiamin → AMP + H+ + Thiamine diphosphate  (cytosol)
   Genes: D933_RS0112795

6. thiaminase, EC 3.5.99.2
   H2O + Thiamin → 4-Amino-5-hydroxymethyl-2-methylpyrimidine + 4-Methyl-5-(2-hydroxyethyl)-thiazole + H+  (cytosol)
   Genes: D933_RS0100790

7. hydroxymethylpyrimidine kinase (ATP), EC 2.7.1.49
   4-Amino-5-hydroxymethyl-2-methylpyrimidine + ATP → 4-Amino-2-methyl-5-phosphomethylpyrimidine + ADP + H+  (cytosol)
   Genes: D933_RS0100795

8. phosphomethylpyrimidine kinase, EC 2.7.4.7
   4-Amino-2-methyl-5-phosphomethylpyrimidine + ATP → 2-Methyl-4-amino-5-hydroxymethylpyrimidine diphosphate + ADP  (cytosol)
   Genes: 1265302.3.138_18.peg

9. hydroxyethylthiazole kinase, EC 2.7.1.50
   4-Methyl-5-(2-hydroxyethyl)-thiazole + ATP → 4-Methyl-5-(2-phosphoethyl)-thiazole + ADP + H+  (cytosol)
   Genes: D933_RS0100800